AGORA2 Escherichia coli O104 H4 str 01 09591: Glutathione metabolism
Organism: Escherichia coli O104 H4 str 01 09591
12 reactions and 23 genes.

- L-cysteinylglycine + H2O => L-cysteine + Glycine in the cytosol. Alanyl Aminopeptidase (Cys-Gly) (EC 3.4.11.1, 3.4.11.2, 3.4.11.23, 3.4.13.-, 3.4.13.18), encoded by (HUSEC41_RS00865 or WP_001018194.1) or HUSEC41_RS24900 or HUSEC41_RS13710 or HUSEC41_RS05240 or HUSEC41_RS01305 or HUSEC41_RS04680 or (HUSEC41_RS14410 or WP_000133582.1) or HUSEC41_RS04680.
- ATP + L-cysteine + L-glutamate => ADP + gamma-L-Glutamyl-L-cysteine + H+ + phosphate in the cytosol. Gamma-Glutamylcysteine Synthetase (EC 6.3.2.2), encoded by WP_000611800.1 or HUSEC41_RS15160 or WP_001130622.1.
- ATP + gamma-L-Glutamyl-L-cysteine + Glycine => ADP + Reduced glutathione + H+ + phosphate in the cytosol. Glutathione Synthetase (EC 6.3.2.3), encoded by HUSEC41_RS16680 or WP_000593273.1.
- 15(S)-HPETE(1-) + 2 Reduced glutathione <=> Oxidized glutathione + H2O + (15S)-15-Hydroxy-5,8,11-cis-13-trans-eicosatetraenoate in the cytosol. Glutathione: 15-HPETE oxidoreductase, encoded by HUSEC41_RS09670 or WP_001154183.1.
- 2 Reduced glutathione + NADP+ <=> Oxidized glutathione + H+ + NADPH in the cytosol. glutathione disulfide reductase (EC 1.8.1.7), encoded by HUSEC41_RS20215 or WP_000160808.1.
- 2 Reduced glutathione + Hydrogen peroxide => Oxidized glutathione + 2 H2O in the cytosol. Glutathione Peroxidase (EC 1.11.1.9), encoded by (WP_001154183.1 or HUSEC41_RS09670) or (WP_001154183.1 or HUSEC41_RS09670).
- (gamma-Glutamylcysteine)n-glycine + Reduced glutathione <=> [Glu(-Cys)]n+1-Gly + Glycine in the cytosol. Glutathione:poly(4-glutamyl-cysteinyl)glycine 4-glutamylcysteinyltransferase, encoded by WP_000595090.1.
- 5-oxoprolinate + ATP + 2 H2O => ADP + L-glutamate + H+ + phosphate in the cytosol. 5-Oxoproline Amidohydrolase (ATP-Hydrolysing) (Ir) (EC 3.5.2.9), encoded by HUSEC41_RS16625 or WP_000105559.1.
- L-3-Cyanoalanine + L-glutamate + H+ <=> gamma-Glutamyl-beta-cyanoalanine + H2O in the cytosol. (5-Glutamyl)-peptide:amino-acid 5-glutamyltransferase (EC 2.3.2.2), encoded by HUSEC41_RS19790.
- L-3-Cyanoalanine + L-glutamate + 2 H+ => gamma-Glutamyl-3-aminopropiononitrile + CO2 + H2O in the cytosol. (5-Glutamyl)-peptide:amino-acid 5-glutamyltransferase (EC 2.3.2.2), encoded by HUSEC41_RS19790.
- L-cysteinylglycine + L-glutamate => Reduced glutathione + H2O in the cytosol. Gamma-glutamyltransferase (EC 2.3.2.2), encoded by HUSEC41_RS19790.
- N1,N8-Bis(glutathionyl)spermidine + Hydroperoxide <=> H2O + ROH + Trypanothione disulfide in the cytosol. trypanothione:hydroperoxide oxidoreductase, encoded by WP_001068682.1.

Genes: HUSEC41_RS19790, HUSEC41_RS00865, WP_001018194.1, HUSEC41_RS24900, HUSEC41_RS13710, HUSEC41_RS05240, HUSEC41_RS01305, HUSEC41_RS04680, HUSEC41_RS14410, WP_000133582.1, WP_000611800.1, HUSEC41_RS15160, WP_001130622.1, HUSEC41_RS09670, WP_001154183.1, HUSEC41_RS20215, WP_000160808.1, HUSEC41_RS16680, WP_000593273.1, HUSEC41_RS16625, WP_000105559.1, WP_000595090.1, WP_001068682.1